The Consensus Genome-Scale Metabolic Model of Yeast (hongzhonglu/digital_cell_course): Fatty acid biosynthesis
Organism: Saccharomyces cerevisiae S288C
26 reactions and 10 genes.

- acetyl-CoA + ACP1 <-> acetyl-ACP + CoA in the mitochondrion. acetyl-CoA ACP transacylase, encoded by ACP1. PMID 15387819. KEGG R01624; MetaNetX MNXR95376.
- acetyl-CoA + ATP + bicarbonate -> ADP + H+ + malonyl-CoA + phosphate in the mitochondrion. acetyl-Coa carboxylase (EC 6.3.4.14, 6.4.1.2), encoded by HFA1. PMID 14761959. KEGG R00742; MetaNetX MNXR95219.
- acetyl-CoA + ATP + bicarbonate -> ADP + H+ + malonyl-CoA + phosphate in the cytoplasm. acetyl-CoA carboxylase, reaction (EC 6.3.4.14), encoded by BPL1 and ACC1. KEGG R00742; MetaNetX MNXR95219.
- acetyl-CoA + 21 H+ + 7 malonyl-CoA + 14 NADPH -> 7 CO2 + 7 CoA + 7 H2O + 14 NADP(+) + palmitoyl-CoA in the cytoplasm. fatty-acyl-CoA synthase (n-C16:0CoA) (EC 2.3.1.86), encoded by FAS1 and FAS2. PMID 22345606.
- acetyl-CoA + 24 H+ + 8 malonyl-CoA + 16 NADPH -> 8 CO2 + 8 CoA + 8 H2O + 16 NADP(+) + stearoyl-CoA in the cytoplasm. fatty-acyl-CoA synthase (n-C18:0CoA) (EC 2.3.1.86), encoded by FAS1 and FAS2. PMID 22345606.
- ATP + CoA + decanoate <-> AMP + decanoyl-CoA + diphosphate in the peroxisome. fatty-acid--CoA ligase (decanoate) (EC 6.2.1.3), encoded by FAA2. MetaNetX MNXR118203.
- ATP + CoA + laurate <-> AMP + diphosphate + lauroyl-CoA in the peroxisome. fatty-acid--CoA ligase (dodecanoate) (EC 6.2.1.3), encoded by FAA2. MetaNetX MNXR120051.
- ATP + CoA + palmitate <-> AMP + diphosphate + palmitoyl-CoA in the peroxisome. fatty-acid--CoA ligase (hexadecanoate) (EC 6.2.1.3), encoded by FAA2. KEGG R01280; MetaNetX MNXR99153.
- ATP + CoA + octanoate <-> AMP + diphosphate + octanoyl-CoA in the peroxisome. fatty-acid--CoA ligase (octanoate) (EC 6.2.1.3), encoded by FAA2. MetaNetX MNXR99205.
- ATP + CoA + myristate <-> AMP + diphosphate + myristoyl-CoA in the peroxisome. fatty-acid--CoA ligase (tetradecanoate) (EC 6.2.1.3), encoded by FAA2. MetaNetX MNXR126663.
- CoA + ATP + laurate <-> lauroyl-CoA + AMP + diphosphate in the endoplasmic reticulum membrane. fatty-acid--CoA ligase (dodecanoate), ER membrane (EC 6.2.1.3), encoded by FAA1. PMID 22345606. MetaNetX MNXR120051.
- CoA + ATP + myristate <-> myristoyl-CoA + AMP + diphosphate in the endoplasmic reticulum membrane. fatty-acid--CoA ligase (tetradecanoate), ER membrane (EC 6.2.1.3), encoded by FAA4 or FAA1. PMID 22345606. MetaNetX MNXR126663.
- CoA + ATP + palmitate <-> palmitoyl-CoA + AMP + diphosphate in the endoplasmic reticulum membrane. fatty-acid--CoA ligase (hexadecanoate), ER membrane (EC 6.2.1.3), encoded by FAA4 or FAA1. PMID 22345606. KEGG R01280; MetaNetX MNXR99153.
- CoA + ATP + palmitoleate <-> palmitoleoyl-CoA(4-) + AMP + diphosphate in the endoplasmic reticulum membrane. fatty-acid--CoA ligase (hexadecenoate), ER membrane (EC 6.2.1.3), encoded by FAA4 or FAA1. PMID 22345606. MetaNetX MNXR126667.
- CoA + ATP + stearate <-> stearoyl-CoA + AMP + diphosphate in the endoplasmic reticulum membrane. fatty-acid--CoA ligase (octadecanoate), ER membrane (EC 6.2.1.3), encoded by FAA4 or FAA1. PMID 22345606. MetaNetX MNXR99164.
- CoA + ATP + oleate <-> oleoyl-CoA + AMP + diphosphate in the endoplasmic reticulum membrane. fatty-acid--CoA ligase (octadecenoate), ER membrane (EC 6.2.1.3), encoded by FAA4 or FAA1. PMID 22345606. MetaNetX MNXR122919.
- CoA + ATP + laurate <-> diphosphate + AMP + lauroyl-CoA in the lipid particle. fatty-acid--CoA ligase (dodecanoate), lipid particle (EC 6.2.1.3), encoded by FAA1. PMID 22345606. MetaNetX MNXR120051.
- CoA + ATP + myristate <-> diphosphate + AMP + myristoyl-CoA in the lipid particle. fatty-acid--CoA ligase (tetradecanoate), lipid particle (EC 6.2.1.3), encoded by FAA4 or FAA1. PMID 22345606. MetaNetX MNXR126663.
- CoA + ATP + palmitate <-> diphosphate + AMP + palmitoyl-CoA in the lipid particle. fatty-acid--CoA ligase (hexadecanoate), lipid particle (EC 6.2.1.3), encoded by FAA4 or FAA1. PMID 22345606. KEGG R01280; MetaNetX MNXR99153.
- CoA + ATP + palmitoleate <-> diphosphate + AMP + palmitoleoyl-CoA(4-) in the lipid particle. fatty-acid--CoA ligase (hexadecenoate), lipid particle (EC 6.2.1.3), encoded by FAA4 or FAA1. PMID 22345606. MetaNetX MNXR126667.
- CoA + ATP + stearate <-> diphosphate + AMP + stearoyl-CoA in the lipid particle. fatty-acid--CoA ligase (octadecanoate), lipid particle (EC 6.2.1.3), encoded by FAA4 or FAA1. PMID 22345606. MetaNetX MNXR99164.
- CoA + ATP + oleate <-> diphosphate + AMP + oleoyl-CoA in the lipid particle. fatty-acid--CoA ligase (octadecenoate), lipid particle (EC 6.2.1.3), encoded by FAA4 or FAA1. PMID 22345606. MetaNetX MNXR122919.
- ATP + CoA + palmitoleate <-> AMP + diphosphate + palmitoleoyl-CoA(4-) in the peroxisome. fatty-acid--CoA ligase (hexadecenoate), peroxisome (EC 6.2.1.3), encoded by FAA2. PMID 22345606. MetaNetX MNXR126667.
- ATP + CoA + stearate <-> AMP + diphosphate + stearoyl-CoA in the peroxisome. fatty-acid--CoA ligase (octadecanoate), peroxisome (EC 6.2.1.3), encoded by FAA2. PMID 22345606. MetaNetX MNXR99164.
- ATP + CoA + oleate <-> AMP + diphosphate + oleoyl-CoA in the peroxisome. fatty-acid--CoA ligase (octadecenoate), peroxisome (EC 6.2.1.3), encoded by FAA2. PMID 22345606. MetaNetX MNXR122919.
- ATP + CoA + (9Z,12Z)-octadecadienoate -> AMP + diphosphate + trans-2,cis-9-octadecadienoyl-CoA in the cytoplasm. long-chain-fatty-acid---CoA ligase (EC 6.2.1.3), encoded by FAA1 or FAA2 or FAA4 or FAA3. MetaNetX MNXR99175. metabolites observed in metabolomics data (PR #156)

Genes: ACP1, HFA1, BPL1, ACC1, FAA2, FAS1, FAS2, FAA1, FAA4, FAA3